Sulfolipid Biosynthesis in an organism or community that the file does not name
Subsystem of ModelinRefCondition_mercppyr_c (bgoli/cbmpy-dev), a genome-scale metabolic model of an organism or community that the file does not name. It holds 10 reactions.
The model file names no subsystems; reactions are grouped by the subsystem or pathway that their identifiers have in BiGG, VMH, KEGG or MetaCyc, so a group may be only a fragment of its pathway.

reaction | equation | compartment | EC | gene rule | PMID
SQD1: UDP-6-sulfo-6-deoxyglucose sulfohydrolase | H+ + UDPglucose + Sulfite -> H2O + UDP-6-sulfoquinovose | cytosol | 3.13.1.1 | - | -
SQD2_182_9_12: sulfoquinovosyltransferase  (n-C18_2) | H2O + 1,2-Diacyl-sn-glycerol (dioctadec-9-12-dienoyl, n-C18_2) + UDP-6-sulfoquinovose -> H+ + UDP + Sulfoquinovosyldiacylglycerol (n-C18_2) | cytosol | - | - | -
SQD2_180: sulfoquinovosyltransferase  (n-C18_0) | H2O + 1,2-Diacyl-sn-glycerol (dioctadecanoyl, n-C18_0) + UDP-6-sulfoquinovose -> H+ + UDP + Sulfoquinovosyldiacylglycerol (n-C18_0) | cytosol | - | - | -
SQD2_181_9: sulfoquinovosyltransferase  (n-C18_1) | H2O + 1,2-Diacyl-sn-glycerol (dioctadec-9-enoyl, n-C18_1) + UDP-6-sulfoquinovose -> H+ + UDP + Sulfoquinovosyldiacylglycerol (n-C18_1) | cytosol | - | - | -
SQD2_184_6_9_12_15: sulfoquinovosyltransferase  (n-C18_4) | H2O + 1,2-Diacyl-sn-glycerol (dioctadec-6-9-12-15-tetraenoyl, n-C18_4) + UDP-6-sulfoquinovose -> H+ + UDP + Sulfoquinovosyldiacylglycerol (n-C18_4) | cytosol | - | - | -
SQD2_183_9_12_15: sulfoquinovosyltransferase  (n-C18_3) | H2O + 1,2-Diacyl-sn-glycerol (dioctadec-9-12-15-trienoyl, n-C18_3) + UDP-6-sulfoquinovose -> H+ + UDP + Sulfoquinovosyldiacylglycerol (n-C18_3) | cytosol | - | - | -
SQD2_161: sulfoquinovosyltransferase  (n-C16_1) | H2O + 1,2-Diacyl-sn-glycerol (dihexadec-9-enoyl, n-C16_1) + UDP-6-sulfoquinovose -> H+ + UDP + Sulfoquinovosyldiacylglycerol (n-C16_1) | cytosol | - | - | -
SQD2_160: sulfoquinovosyltransferase  (n-C16_0) | H2O + 1,2-Diacyl-sn-glycerol (dihexadecanoyl, n-C16_0) + UDP-6-sulfoquinovose -> H+ + UDP + Sulfoquinovosyldiacylglycerol (n-C16_0) | cytosol | - | - | -
SQD2_181: sulfoquinovosyltransferase  (n-C18_1) | H2O + 1,2-Diacyl-sn-glycerol (dioctadec-11-enoyl, n-C18_1) + UDP-6-sulfoquinovose -> H+ + UDP + Sulfoquinovosyldiacylglycerol (n-C18_1) | cytosol | - | - | -
SQD2_183_6_9_12: sulfoquinovosyltransferase  (n-C18_3) | H2O + 1,2-Diacyl-sn-glycerol (dioctadec-6-9-12-trienoyl, n-C18_3) + UDP-6-sulfoquinovose -> H+ + UDP + Sulfoquinovosyldiacylglycerol (n-C18_3) | cytosol | - | - | -